A KEGG organism pathway
Organism: Legionella pneumophila subsp. pneumophila Thunder Bay (Prokaryotes > Bacteria > other Gammaproteobacteria > Legionella)
Genes are placed on KEGG's reference pathway by orthology. The organism may not use every step.

## Reactions
5-Aminopentanoate <=> 5-Oxopentanoate. 5-Aminopentanoate + 2-Oxoglutarate <=> 5-Oxopentanoate + L-Glutamate (R02274, EC 2.6.1.48). Catalysed by 4-aminobutyrate aminotransferase / (S)-3-amino-2-methylpropionate transaminase / 5-aminovalerate transaminase: gabT (LP6_0240).
5-Oxopentanoate <=> Glutarate. 5-Oxopentanoate + NAD+ + H2O <=> Glutarate + NADH + H+ (R02401, EC 1.2.1.20). Catalysed by succinate-semialdehyde dehydrogenase / glutarate-semialdehyde dehydrogenase: LP6_1561.
Glutaryl-CoA => Crotonoyl-CoA. Glutaryl-CoA + Electron-transferring flavoprotein <=> Crotonoyl-CoA + Reduced electron-transferring flavoprotein + CO2 (R02488, EC 1.3.8.6). Catalysed by glutaryl-CoA dehydrogenase: gcdH (LP6_2612).
Crotonoyl-CoA => (S)-3-Hydroxybutanoyl-CoA. (S)-3-Hydroxybutanoyl-CoA <=> Crotonoyl-CoA + H2O (R03026, EC 4.2.1.17). Catalysed by 3-hydroxyacyl-CoA dehydrogenase / enoyl-CoA hydratase / 3-hydroxybutyryl-CoA epimerase: yfcX (LP6_1575).
(S)-3-Hydroxybutanoyl-CoA <=> Acetoacetyl-CoA. (S)-3-Hydroxybutanoyl-CoA + NAD+ <=> Acetoacetyl-CoA + NADH + H+ (R01975, EC 1.1.1.35). Catalysed by 3-hydroxyacyl-CoA dehydrogenase / enoyl-CoA hydratase / 3-hydroxybutyryl-CoA epimerase: yfcX.
Acetoacetyl-CoA => Acetyl-CoA. 2 Acetyl-CoA <=> CoA + Acetoacetyl-CoA (R00238, EC 2.3.1.9). Catalysed by acetyl-CoA C-acetyltransferase: fadA3 (LP6_1576), atoB (LP6_1803).
L-2-Aminoadipate 6-semialdehyde <=> L-2-Aminoadipate (R13037). Catalysed by L-aminoadipate-semialdehyde dehydrogenase: LP6_1332.
[Dihydrolipoyllysine-residue succinyltransferase] S-glutaryldihydrolipoyllysine => Glutaryl-CoA. Glutaryl-CoA + Enzyme N6-(dihydrolipoyl)lysine <=> CoA + [Dihydrolipoyllysine-residue succinyltransferase] S-glutaryldihydrolipoyllysine (R02571, EC 2.3.1.61). Catalysed by 2-oxoglutarate dehydrogenase E2 component (dihydrolipoamide succinyltransferase): sucB (LP6_0526).
Enzyme N6-(dihydrolipoyl)lysine => Enzyme N6-(lipoyl)lysine. Enzyme N6-(dihydrolipoyl)lysine + NAD+ <=> Enzyme N6-(lipoyl)lysine + NADH + H+ (R07618, EC 1.8.1.4). Catalysed by dihydrolipoyl dehydrogenase: lpdA (LP6_1481).
D-Lysine <=> 6-Amino-2-oxohexanoate. D-Lysine + 2-Oxo acid <=> 6-Amino-2-oxohexanoate + D-Amino acid (R02851, EC 2.6.1.21). Catalysed by D-alanine transaminase: ala (LP6_1488).

The pathway described above: Lysine degradation - Legionella pneumophila subsp. pneumophila Thunder Bay
KEGG pathway lpm00310
Class: Metabolism > Amino acid metabolism
